Pathway: Inositol phosphate metabolism - Turicibacter sp. KK003
KEGG pathway tuk00562
Organism: Turicibacter sp. KK003 (Prokaryotes > Bacteria > other Bacillota > Turicibacter)
Projected from a reference pathway through KEGG orthologs, so not all of it need apply to this organism.
Only part of this genome's gene assignments is listed here.
Class: Metabolism > Carbohydrate metabolism

## Reactions
* Glycerone phosphate => D-Glyceraldehyde 3-phosphate. D-Glyceraldehyde 3-phosphate <=> Glycerone phosphate (R01015, EC 5.3.1.1). Catalysed by triosephosphate isomerase (TIM): tpiA (VXM77_03020), tpiA (VXM77_11310).
